One subsystem of SRR9220617.asm1 (Gibbons-Lab/2021_microbiome_course_data), a genome-scale metabolic model of an organism or community that the file does not name: 19 reactions and 11 genes.
The model file names no subsystems; reactions are grouped by the subsystem or pathway that their identifiers have in BiGG, VMH, KEGG or MetaCyc, so a group may be only a fragment of its pathway.

- Ampicillin [cytosol] + H+ [periplasm] -> Ampicillin [extracellular space] + H+ [cytosol]. Ampicilin  transport out via proton antiport TtgABC system  cytoplasmexternal, encoded by (k141_124_176 and k141_124_177 and k141_124_178) or (k141_134_31 and k141_134_32 and k141_184_10).
- Ampicillin [periplasm] + H+ [periplasm] -> Ampicillin [extracellular space] + H+ [cytosol]. Ampicilin  transport out via proton antiport TtgABC system  periplasmexternal, encoded by (k141_124_176 and k141_124_177 and k141_124_178) or (k141_134_31 and k141_134_32 and k141_184_10).
- Chloramphenicol [cytosol] + H+ [periplasm] -> Chloramphenicol [extracellular space] + H+ [cytosol]. Chloramphenicol extrusion, encoded by (k141_124_176 and k141_124_177 and k141_124_178) or (k141_134_31 and k141_134_32 and k141_184_10).
- ATP [cytosol] + Chloramphenicol [cytosol] + H2O [cytosol] -> ADP [cytosol] + Chloramphenicol [extracellular space] + H+ [cytosol] + Phosphate [cytosol]. Chloramphenicol extrusion via ABC system, encoded by k141_86_290.
- Formaldehyde [cytosol] + H+ [periplasm] -> Formaldehyde [extracellular space] + H+ [cytosol]. Formaldehyde extrusion pump, encoded by k141_124_242 and k141_69_6.
- Formaldehyde [cytosol] + H+ [periplasm] -> Formaldehyde [periplasm] + H+ [cytosol]. Formaldehyde extrusion  pp, encoded by k141_218_120.
- H+ [periplasm] + Indole 3 acetate [cytosol] -> H+ [cytosol] + Indole 3 acetate [periplasm]. Indole 3 acetic acid export  periplasm, no gene assigned.
- H+ [periplasm] + Indole [cytosol] -> H+ [cytosol] + Indole [extracellular space]. Indole transport out via proton antiport  cytosolexternal, encoded by (k141_124_176 and k141_124_177 and k141_124_178) or (k141_134_31 and k141_134_32 and k141_184_10).
- H+ [periplasm] + Indole [periplasm] -> H+ [cytosol] + Indole [extracellular space]. Indole transport out via proton antiport  periplasmexternal, encoded by (k141_124_176 and k141_124_177 and k141_124_178) or (k141_134_31 and k141_134_32 and k141_184_10).
- H+ [periplasm] + M-Xylene [cytosol] -> H+ [cytosol] + M-Xylene [extracellular space]. M xylene  transport out via proton antiport  cytosolexternal, encoded by (k141_124_176 and k141_124_177 and k141_124_178) or (k141_134_31 and k141_134_32 and k141_184_10).
- H+ [periplasm] + M-Xylene [periplasm] -> H+ [cytosol] + M-Xylene [extracellular space]. M xylene transport out via proton antiport  periplasmexternal, encoded by (k141_124_176 and k141_124_177 and k141_124_178) or (k141_134_31 and k141_134_32 and k141_184_10).
- ATP [cytosol] + H2O [cytosol] + Phenylethyl alcohol [cytosol] -> ADP [cytosol] + H+ [cytosol] + Phenylethyl alcohol [extracellular space] + Phosphate [cytosol]. Phenylethanol extrusiont via ABC system, encoded by k141_86_290.
- H+ [periplasm] + P-methyltoluene [cytosol] -> H+ [cytosol] + P-methyltoluene [extracellular space]. P xylene  transport out via proton antiport  cytosolexternal, encoded by (k141_124_176 and k141_124_177 and k141_124_178) or (k141_134_31 and k141_134_32 and k141_184_10).
- H+ [periplasm] + P-methyltoluene [periplasm] -> H+ [cytosol] + P-methyltoluene [extracellular space]. P xylene transport out via proton antiport  periplasmexternal, encoded by (k141_124_176 and k141_124_177 and k141_124_178) or (k141_134_31 and k141_134_32 and k141_184_10).
- H+ [periplasm] + Toluene [cytosol] -> H+ [cytosol] + Toluene [extracellular space]. Toluene  transport out via proton antiport  cytosolexternal, encoded by (k141_124_176 and k141_124_177 and k141_124_178) or (k141_134_31 and k141_134_32 and k141_184_10).
- H+ [periplasm] + Toluene [cytosol] -> H+ [cytosol] + Toluene [periplasm]. Toluene  transport out via proton antiport  cytosolperiplasm, encoded by k141_127_10.
- H+ [periplasm] + Toluene [periplasm] -> H+ [cytosol] + Toluene [extracellular space]. Toluene transport out via proton antiport  periplasmexternal, encoded by (k141_124_176 and k141_124_177 and k141_124_178) or (k141_134_31 and k141_134_32 and k141_184_10).
- H+ [periplasm] + Tetracycline [cytosol] -> H+ [cytosol] + Tetracycline [extracellular space]. Tetracycline transport via TtgABC  system, encoded by (k141_124_176 and k141_124_177 and k141_124_178) or (k141_134_31 and k141_134_32 and k141_184_10).
- H+ [periplasm] + Tetracycline [cytosol] -> H+ [cytosol] + Tetracycline [periplasm]. Tetracycline Efflux  MSF, encoded by k141_127_10.

Genes: k141_124_176, k141_124_177, k141_124_178, k141_134_31, k141_134_32, k141_184_10, k141_86_290, k141_124_242, k141_69_6, k141_218_120, k141_127_10

Subsystem: Transport, solvent extrusion